Phenylalanine metabolism in Chlamydia trachomatis
Subsystem of 813.94 (emmamglass/PATHGENN), a genome-scale metabolic model of Chlamydia trachomatis. It holds 4 reactions and 4 genes.
The model file names no subsystems; reactions are grouped by the subsystem or pathway that their identifiers have in BiGG, VMH, KEGG or MetaCyc, so a group may be only a fragment of its pathway.
Identifiers like vei:Veis_0353 are KEGG genes, often of other species, which seem to stand in for this genome's matching genes.

- 2-Phenylacetamide + H2O + H+ <-> PACT + NH3 in the cytosol. 2-phenylacetamide amidohydrolase (EC 3.5.1.4), encoded by vei:Veis_0353 or lagg:B0E33_10030.
- Phenylpyruvate + L-Glutamate <-> L-Phenylalanine + 2-Oxoglutarate in the cytosol. Phenylalanine Transaminase (EC 2.6.1.1, 2.6.1.5, 2.6.1.57), encoded by ctg:E11023_03360.
- Dihydro-3-coumaric acid + NADH + O2 + H+ -> 2,3-Dihydroxyphenylpropanoate + H2O + NAD in the cytosol. 3-(3-Hydroxyphenyl)Propanoate,Nadh:Oxygen Oxidoreductase (2-Hydroxylating) (EC 1.14.13.127), encoded by bgz:XH91_03390.
- 3-Coumaric acid + NADH + O2 + H+ -> 2,3-dihydroxicinnamic acid + H2O + NAD in the cytosol. (2E)-3-(3-Hydroxyphenyl)Prop-2-Enoate,Nadh:Oxygen Oxidoreductase (2-Hydroxylating) (EC 1.14.13.127), encoded by bgz:XH91_03390.

Genes: vei:Veis_0353, lagg:B0E33_10030, ctg:E11023_03360, bgz:XH91_03390